One subsystem of KBase model GCF_000165905.1, a genome-scale metabolic model of Bifidobacterium bifidum PRL2010: 8 reactions and 7 genes.
The model file names no subsystems; reactions are grouped by the subsystem or pathway that their identifiers have in BiGG, VMH, KEGG or MetaCyc, so a group may be only a fragment of its pathway.

1. acetyl-CoA:3-methyl-2-oxobutanoate C-acetyltransferase (thioester-hydrolysing, carboxymethyl-forming), EC 2.3.3.13, 4.1.3.12
   H2O + Acetyl-CoA + 3-Methyl-2-oxobutanoate -> CoA + H+ + 2-Isopropylmalate  (cytosol)
   Genes: BBPR_1744
   KEGG R01213

2. 2-Isopropylmalate hydro-lyase, EC 4.2.1.33
   2-Isopropylmalate <-> H2O + 2-Isopropylmaleate  (cytosol)
   Genes: BBPR_0211 or BBPR_0210 or (BBPR_0210 and BBPR_0211)
   KEGG R03968

3. 3-Isopropylmalate hydro-lyase, EC 4.2.1.33
   3-Isopropylmalate <-> H2O + 2-Isopropylmaleate  (cytosol)
   Genes: BBPR_0211 or BBPR_0210 or (BBPR_0210 and BBPR_0211)
   KEGG R04001

4. (S)-2-Aceto-2-hydroxybutanoate:NADP+ oxidoreductase (isomerizing), EC 1.1.1.86, 5.4.99.3
   2-Aceto-2-hydroxybutanoate <-> (R)-3-Hydroxy-3-methyl-2-oxopentanoate  (cytosol)
   Genes: BBPR_0147 and BBPR_0148
   KEGG R05069

5. (R)-2,3-Dihydroxy-3-methylpentanoate:NADP+ oxidoreductase (isomerizing), EC 1.1.1.86
   NADP + 2,3-Dihydroxy-3-methylvalerate <-> NADPH + H+ + (R)-3-Hydroxy-3-methyl-2-oxopentanoate  (cytosol)
   Genes: BBPR_0148 and BBPR_0147
   KEGG R05068

6. 3-Isopropylmalate:NAD+ oxidoreductase, EC 1.1.1.85
   NAD + 3-Isopropylmalate <-> NADH + H+ + 2-isopropyl-3-oxosuccinate  (cytosol)
   Genes: BBPR_0397
   KEGG R04426

7. (R)-2,3-Dihydroxy-3-methylpentanoate hydro-lyase, EC 4.2.1.9
   2,3-Dihydroxy-3-methylvalerate -> H2O + 3MOP  (cytosol)
   Genes: BBPR_0623
   KEGG R05070

8. (R)-2,3-Dihydroxy-3-methylbutanoate:NADP+ oxidoreductase (isomerizing), EC 1.1.1.86
   NADP + 2,3-Dihydroxy-isovalerate <-> NADPH + H+ + 2-Oxo-3-hydroxyisovalerate  (cytosol)
   Genes: BBPR_0147 and BBPR_0148
   KEGG R04440

Subsystem: Valine, leucine and isoleucine biosynthesis